AGORA2 Streptococcus pneumoniae 7286 06: Tryptophan metabolism
Organism: Streptococcus pneumoniae 7286 06
8 reactions and 11 genes.

1. anthranilate synthase (ANS), EC 4.1.3.27
   chorismate + L-glutamine -> anthranilate + L-glutamate + H+ + Pyruvate  (cytosol)
   Genes: 760869.3.1680_2.peg or 760869.3.1681_1.peg
   MetaNetX MNXR32743

2. anthranilate phosphoribosyltransferase (ANPRT), EC 2.4.2.18
   anthranilate + 5-Phospho-alpha-D-ribose 1-diphosphate -> Diphosphate + N-(5-Phospho-D-ribosyl)anthranilate  (cytosol)
   Genes: 760869.3.1679_5.peg
   MetaNetX MNXR68365

3. phosphoribosylanthranilate isomerase (PRAI), EC 5.3.1.24
   N-(5-Phospho-D-ribosyl)anthranilate <-> 1-(2-Carboxyphenylamino)-1-deoxy-D-ribulose 5-phosphate  (cytosol)
   Genes: 760869.3.1677_6.peg
   MetaNetX MNXR4422

4. indole-3-glycerol-phosphate synthase (IGPS), EC 4.1.1.48
   1-(2-Carboxyphenylamino)-1-deoxy-D-ribulose 5-phosphate + H+ -> C-(3-Indolyl)-glycerol 3-phosphate + CO2 + H2O  (cytosol)
   Genes: 760869.3.1678_9.peg
   MetaNetX MNXR3091

5. tryptophan synthase (indoleglycerol phosphate) (TRPS1), EC 4.2.1.20
   C-(3-Indolyl)-glycerol 3-phosphate + L-serine -> Glyceraldehyde 3-phosphate + H2O + L-tryptophan  (cytosol)
   Genes: 760869.3.1675_10.peg or 760869.3.1676_11.peg
   MetaNetX MNXR7565

6. (1S,2R)-1-C-(indol-3-yl)glycerol 3-phosphate (TRPS3r), EC 4.2.1.20
   C-(3-Indolyl)-glycerol 3-phosphate <-> Glyceraldehyde 3-phosphate + Indole  (cytosol)
   Genes: SPAR128_RS11170 and SPAR128_RS11165
   MetaNetX MNXR9546

7. tryptophan synthase (indole) (TRPS2), EC 4.2.1.122, 4.2.1.20
   Indole + L-serine -> H2O + L-tryptophan  (cytosol)
   Genes: SPAR128_RS11170 and SPAR128_RS11165

8. anthranilate synthase 2 (ANS2), EC 4.1.3.27
   chorismate + Ammonium -> anthranilate + H2O + H+ + Pyruvate  (cytosol)
   Genes: SPAR128_RS11195 and SPAR128_RS11190
   MetaNetX MNXR81688